NAD Metabolism in an organism or community that the file does not name
Subsystem of SRR9220141.asm1 (Gibbons-Lab/2021_microbiome_course_data), a genome-scale metabolic model of an organism or community that the file does not name. It holds 3 reactions and 3 genes.
The model file names no subsystems; reactions are grouped by the subsystem or pathway that their identifiers have in BiGG, VMH, KEGG or MetaCyc, so a group may be only a fragment of its pathway.

1. Nicotinate-mononucleotide adenylyltransferase (NADS2), EC 6.3.5.1
   ATP + Deamino-NAD+ + L-Glutamine + H2O → AMP + L-Glutamate + H+ + NAD+ + Diphosphate  (cytosol)
   Genes: k141_10_10

2. Purine nucleoside phosphorylase (PNP), EC 2.4.2.1
   Phosphate + N Ribosylnicotinamide ⇌ H+ + Nicotinamide + Alpha-D-Ribose 1-phosphate  (cytosol)
   Genes: k141_182_14 or k141_182_15

3. Nucleotide phosphatase (NP1), EC 2.4.2.1
   H+ + Nicotinate + Alpha-D-Ribose 1-phosphate → Nicotinate D-ribonucleoside + Phosphate  (cytosol)
   Genes: k141_182_15